NP_bin_56_pep (JianfengLiu1/Biohydrogen_GEMs_iMeta): Folate Metabolism
Organism: an organism or community that the file does not name
12 reactions and 10 genes.
The model file names no subsystems; reactions are grouped by the subsystem or pathway that their identifiers have in BiGG, VMH, KEGG or MetaCyc, so a group may be only a fragment of its pathway.

- 2-Amino-4-hydroxy-6-(erythro-1,2,3-trihydroxypropyl)dihydropteridine triphosphate + 3 H2O => Dihydroneopterin + 2 H+ + 3 Phosphate in the cytosol. Alkaline phosphatase  Dihydroneopterin (EC 3.1.3.1), encoded by NP_bin_56_GM000403.
- ATP + Formate + 5,6,7,8-Tetrahydrofolate => 10-Formyltetrahydrofolate + ADP + Phosphate in the cytosol. Formate-tetrahydrofolate ligase (EC 6.3.4.3), encoded by NP_bin_56_GM001627.
- H2O + 5,10-Methenyltetrahydrofolate <=> 10-Formyltetrahydrofolate + H+ in the cytosol. Methenyltetrahydrofolate cyclohydrolase (EC 1.5.1.15, 3.5.4.9), encoded by NP_bin_56_GM000544 or NP_bin_56_GM001627.
- Glycolaldehyde + H2O + Nicotinamide adenine dinucleotide => Glycolate + 2 H+ + Nicotinamide adenine dinucleotide - reduced in the cytosol. Glycolaldehyde dehydrogenase (EC 1.2.1.21), no gene assigned.
- Glycine + Nicotinamide adenine dinucleotide + 5,6,7,8-Tetrahydrofolate => CO2 + 5,10-Methylenetetrahydrofolate + Nicotinamide adenine dinucleotide - reduced + Ammonium in the cytosol. Glycine Cleavage System (EC 1.4.4.2, 1.8.1.4, 2.1.2.10), encoded by (NP_bin_56_GM000748 and NP_bin_56_GM001572) or (NP_bin_56_GM000748 and NP_bin_56_GM001571 and NP_bin_56_GM001572).
- 5,10-Methylenetetrahydrofolate + Nicotinamide adenine dinucleotide phosphate <=> 5,10-Methenyltetrahydrofolate + Nicotinamide adenine dinucleotide phosphate - reduced in the cytosol. Methylenetetrahydrofolate dehydrogenase (NADP) (EC 1.5.1.5), encoded by NP_bin_56_GM000544.
- H2O + 5,10-Methenyltetrahydrofolate => 10-Formyltetrahydrofolate + H+ in the cytosol. Methenyltetrahydrofolate cyclohydrolase (EC 1.5.1.15, 3.5.4.9), encoded by NP_bin_56_GM000544.
- H2O + 5,10-Methenyltetrahydrofolate => 5-Formyltetrahydrofolate + H+ in the cytosol. Tetrahydrofolate aminomethyltransferase (EC 2.1.2.10), encoded by NP_bin_56_GM000327.
- 2 H+ + 5,10-Methylenetetrahydrofolate + Nicotinamide adenine dinucleotide - reduced => 5-Methyltetrahydrofolate + Nicotinamide adenine dinucleotide in the cytosol. 5,10-methylenetetrahydrofolate reductase (NADH) (EC 1.5.1.20), encoded by NP_bin_56_GM001629.
- 2 H+ + 5,10-Methylenetetrahydrofolate + Nicotinamide adenine dinucleotide phosphate - reduced => 5-Methyltetrahydrofolate + Nicotinamide adenine dinucleotide phosphate in the cytosol. 5 10 methylenetetrahydrofolatereductase  NADPH (EC 1.5.1.20), encoded by NP_bin_56_GM000668 or NP_bin_56_GM001629.
- 2 Amino 4 hydroxy 6 hydroxymethyl 7 8 dihydropteridine + ATP => 2 Amino 4 hydroxy 6 hydroxymethyl 7 8 dihydropteridine diphosphate + AMP + H+ in the cytosol. 2-amino-4-hydroxy-6-hydroxymethyldihydropteridine diphosphokinase, encoded by NP_bin_56_GM000587.
- 2 Amino 4 hydroxy 6 hydroxymethyl 7 8 dihydropteridine diphosphate + 4-Aminobenzoate => Dihydropteroate + Diphosphate in the cytosol. Dihydropteroate synthase (EC 2.5.1.15), no gene assigned.

Genes: NP_bin_56_GM000403, NP_bin_56_GM001627, NP_bin_56_GM000748, NP_bin_56_GM001572, NP_bin_56_GM001571, NP_bin_56_GM000587, NP_bin_56_GM000544, NP_bin_56_GM001629, NP_bin_56_GM000668, NP_bin_56_GM000327